AGORA2 Salmonella enterica subsp enterica serovar Enteritidis str 576709: Lysine metabolism
Organism: Salmonella enterica subsp enterica serovar Enteritidis str 576709
22 reactions and 25 genes.

1. 2-oxodipate:lipoamide 2-oxidoreductase(decarboxylating and acceptor-succinylating)
   2-oxoadipate(2-) + Coenzyme A + Nicotinamide adenine dinucleotide => Carbon dioxide + glutaryl-CoA(5-) + Nicotinamide adenine dinucleotide - reduced  (cytosol)
   Genes: WP_000972965.1

2. Lysine biosynthesis AAA pathway 2/AcetylCoA to Lysine
   N2-Acetyl-L-aminoadipyl-delta-phosphate + Nicotinamide adenine dinucleotide phosphate - reduced => N2-Acetyl-L-aminoadipate semialdehyde + Nicotinamide adenine dinucleotide phosphate + hydrogenphosphate  (cytosol)
   Genes: WP_001289141.1 or WP_000799940.1 or SEEE6709_RS28025

3. N2-(D-1-carboxylethyl)-L-lysine:NADP+ oxidoreductase (L-lysine-forming)
   Water + Lysopine + Nicotinamide adenine dinucleotide phosphate <=> proton + L-lysine + Nicotinamide adenine dinucleotide phosphate - reduced + Pyruvate  (cytosol)
   Genes: SEEE6709_RS31865 or WP_000412192.1

4. Lysine 2,3-aminomutase (EC 5.4.3.2)
   L-lysine <=> (3S)-3,6-Diaminohexanoate  (cytosol)
   Genes: SEEE6709_RS29430

5. lysine decarboxylase, EC 4.1.1.18
   proton + L-lysine => 1,5-Diaminopentane + Carbon dioxide  (cytosol)
   Genes: (WP_001278580.1 or WP_000978691.1) or SEEE6709_RS27695 or SEEE6709_RS39030

6. Cadaverine aminotranferase
   1,5-Diaminopentane + 2-Oxoglutarate => L-glutamate + Water + proton + Piperideine  (cytosol)

7. 5-aminopentanoate:2-oxoglutarate aminotransferase, EC 2.6.1.48
   5-Aminopentanoate + 2-Oxoglutarate <=> L-glutamate + 5-Oxopentanoate  (cytosol)

8. succinyldiaminopimelate transaminase, EC 2.6.1.17
   2-Oxoglutarate + N-Succinyl-LL-2,6-diaminoheptanedioate <=> L-glutamate + N-Succinyl-2-L-amino-6-oxoheptanedioate  (cytosol)
   Genes: 887063.3.233_8.peg

9. glutarate-semialdehyde:NAD+ oxidoreductase, EC 1.2.1.20
   Water + Nicotinamide adenine dinucleotide + 5-Oxopentanoate <=> Glutarate + 2 proton + Nicotinamide adenine dinucleotide - reduced  (cytosol)

10. glutaryl-CoA synthetase, EC 6.2.1.6
   ATP + Coenzyme A + Glutarate => ADP + glutaryl-CoA(5-) + hydrogenphosphate  (cytosol)

11. Piperideine dehydrogenase, EC 1.5.1
   2 Water + Nicotinamide adenine dinucleotide + Piperideine => 5-Aminopentanoate + proton + Nicotinamide adenine dinucleotide - reduced  (cytosol)

12. Lysine racemase
   L-lysine <=> D-lysine  (cytosol)
   Genes: SEEE6709_RS33570 or SEEE6709_RS37205

13. D-2,6-Diaminohexanoic acid 5,6-aminomutase
   D-lysine <=> 2,5-Diaminohexanoate  (cytosol)
   Genes: WP_000045262.1

14. 4-hydroxy-tetrahydrodipicolinate synthase
   L-Aspartate 4-semialdehyde + Pyruvate <=> 4-hydroxy-tetrahydrodipicolinate + Water + proton  (cytosol)
   Genes: 887063.3.139.peg

15. 4-hydroxy-tetrahydrodipicolinate reductase
   4-hydroxy-tetrahydrodipicolinate + proton + Nicotinamide adenine dinucleotide - reduced <=> Water + Nicotinamide adenine dinucleotide + 2,3,4,5-Tetrahydrodipicolinate  (cytosol)
   Genes: 887063.3.2959.peg

16. tetrahydrodipicolinate succinylase, EC 2.3.1.117
   Water + Succinyl-CoA + 2,3,4,5-Tetrahydrodipicolinate => Coenzyme A + N-Succinyl-2-L-amino-6-oxoheptanedioate  (cytosol)
   Genes: 887063.3.3127.peg

17. N-acetyl-L,L-diaminopimelate deacetylase, EC 3.5.1.47
   Water + N6-Acetyl-LL-2,6-diaminoheptanedioate <=> LL-2,6-Diaminoheptanedioate + Acetate  (cytosol)
   Genes: 887063.3.2801_17.peg

18. diaminopimelate epimerase, EC 5.1.1.7
   LL-2,6-Diaminoheptanedioate <=> meso-2,6-Diaminoheptanedioate  (cytosol)
   Genes: SEEE6709_RS37380 or WP_001160671.1

19. diaminopimelate decarboxylase, EC 4.1.1.20
   meso-2,6-Diaminoheptanedioate + proton => Carbon dioxide + L-lysine  (cytosol)
   Genes: 887063.3.2025_21.peg or 887063.3.2718_21.peg

20. HMR 6975, EC 2.1.1.43
   S-Adenosyl-L-methionine + Peptidyl-L-lysine => Protein N6-Methyl-L-Lysine + S-Adenosyl-L-homocysteine  (cytosol)
   Genes: SEEE6709_RS34125

21. S-Adenosyl-L-Methionine:Cytochrome-C-L-Lysine N6-Methyltransferase, EC 2.1.1.43
   Protein N6-Methyl-L-Lysine + S-Adenosyl-L-methionine => Protein N6,N6-dimethyl-L-lysine + S-Adenosyl-L-homocysteine  (cytosol)
   Genes: SEEE6709_RS34125

22. succinyl-diaminopimelate desuccinylase, EC 3.5.1.18
   Water + N-Succinyl-LL-2,6-diaminoheptanedioate => LL-2,6-Diaminoheptanedioate + Succinate  (cytosol)
   Genes: 887063.3.145.peg